Glycerolipid metabolism in Leptospira borgpetersenii serovar Hardjo-bovis (strain JB197)
Subsystem of Path2Models BMID000000140308, a genome-scale metabolic model of Leptospira borgpetersenii serovar Hardjo-bovis (strain JB197). It holds 6 reactions and 6 genes.
The model assigns no subsystems; reactions are grouped by the KEGG pathway of their KEGG reaction, so a group may be only a fragment of its pathway. Arrows are two-way because the pipeline did not curate directions.

1. acyl-CoA:1-acyl-sn-glycerol-3-phosphate 2-O-acyltransferase, EC 2.3.1.51
   a 1,2-diacylglycerol-3-phosphate + CoA ⇌ 1-acyl-sn-glycerol 3-phosphate + acyl-CoA  (intracellular)
   Genes: LBJ_2059

2. acyl-CoA:sn-glycerol-3-phosphate 1-O-acyltransferase, EC 2.3.1.15
   CoA + 1-acyl-sn-glycerol 3-phosphate ⇌ acyl-CoA + sn-glycerol 3-phosphate(2-)  (intracellular)
   Genes: LBJ_1035

3. ATP:glycerol 3-phosphotransferase, EC 2.7.1.30
   H(+) + sn-glycerol 3-phosphate(2-) + ADP ⇌ ATP + alditol  (intracellular)
   Genes: LBJ_0524 or LBJ_1891

4. sn-glycerol-3-phosphate phosphohydrolase, EC 3.1.3.21
   H2O + sn-glycerol 3-phosphate(2-) ⇌ alditol + phosphate  (intracellular)
   Genes: LBJ_0524 or LBJ_1891

5. D-Glyceraldehyde:NAD+ oxidoreductase, EC 1.2.1.3
   H2O + D-glyceraldehyde + NAD(+) ⇌ 2 H(+) + NADH(2-) + D-glycerate  (intracellular)
   Genes: LBJ_0465

6. Digalactosyl-diacylglycerol galactohydrolase, EC 3.2.1.22
   3-[alpha-D-galactosyl-(1->6)-beta-D-galactosyl]-1,2-diacyl-sn-glycerol + H2O ⇌ D-galactopyranose + 1,2-diacyl-3-beta-D-galactosyl-sn-glycerol  (intracellular)
   Genes: LBJ_2282